One subsystem of Path2Models BMID000000141848, a genome-scale metabolic model of Jannaschia sp. (strain CCS1): 6 reactions and 3 genes.
The model assigns no subsystems; reactions are grouped by the KEGG pathway of their KEGG reaction, so a group may be only a fragment of its pathway. Arrows are two-way because the pipeline did not curate directions.

1. Donor:hydrogen-peroxide oxidoreductase, EC 1.11.1.21, 1.11.1.7
   4-hydroxycinnamyl alcohol ⇌ p-hydroxyphenyl lignin  (intracellular)
   Genes: Jann_1586
   KEGG R04007

2. Donor:hydrogen-peroxide oxidoreductase, EC 1.11.1.21, 1.11.1.7
   coniferol ⇌ guaiacyl lignin  (intracellular)
   Genes: Jann_1586
   KEGG R02596

3. Donor:hydrogen-peroxide oxidoreductase, EC 1.11.1.21, 1.11.1.7
   sinapyl alcohol ⇌ syringal lignin  (intracellular)
   Genes: Jann_1586
   KEGG R03919

4. beta-D-Glucosyl-2-coumarinate glucohydrolase, EC 3.2.1.21
   H2O + cis-beta-D-glucosyl-2-hydroxycinnamate ⇌ cis-2-coumarate + D-glucopyranose  (intracellular)
   Genes: Jann_1944
   KEGG R04998

5. R04999
   H2O + coumarin ⇌ H(+) + cis-2-coumarate  (intracellular)
   KEGG R04999

6. Ferulate:CoA ligase (AMP-forming), EC 6.2.1.12, 6.2.1.34
   diphosphate(3-) + AMP + feruloyl-CoA ⇌ CoA + ATP + ferulate  (intracellular)
   Genes: MetaCyc_GI1R_674_MONOMER
   KEGG R02194

Genes: Jann_1586, Jann_1944, MetaCyc_GI1R_674_MONOMER

Subsystem: Phenylpropanoid biosynthesis